Glycolysis / Gluconeogenesis in an organism or community that the file does not name
Subsystem of Anaerotruncus_SEED_model (itsamit/BovineGut), a genome-scale metabolic model of an organism or community that the file does not name. It holds 18 reactions and 20 genes.
The model file names no subsystems; reactions are grouped by the subsystem or pathway that their identifiers have in BiGG, VMH, KEGG or MetaCyc, so a group may be only a fragment of its pathway.

1. ATP oxaloacetate carboxy lyase transphosphorylatingphosphoenolpyruvate forming, EC 4.1.1.49
   ATP + Oxaloacetate => ADP + CO2 + Phosphoenolpyruvate  (cytosol_0)
   Genes: fig|6666666.1104744.peg.1942

2. ITP oxaloacetate carboxy lyase adding ITP phosphoenolpyruvate forming, EC 4.1.1.32
   Oxaloacetate + ITP <=> CO2 + Phosphoenolpyruvate + IDP  (cytosol_0)
   Genes: fig|6666666.1104744.peg.1099

3. 2 phospho D glycerate hydro lyase phosphoenolpyruvate forming, EC 4.2.1.11
   2-Phospho-D-glycerate <=> H2O + Phosphoenolpyruvate  (cytosol_0)
   Genes: fig|6666666.1104744.peg.3073

4. ATP pyruvate 2 O phosphotransferase, EC 2.7.1.40
   ATP + Pyruvate => ADP + Phosphoenolpyruvate + H+  (cytosol_0)
   Genes: fig|6666666.1104744.peg.4263 Closed in the default model.

5. D-Glyceraldehyde-3-phosphate:NAD+ oxidoreductase(phosphorylating), EC 1.2.1.12, 1.2.1.59
   NAD + Phosphate + Glyceraldehyde3-phosphate <=> NADH + H+ + 1,3-Bisphospho-D-glycerate  (cytosol_0)
   Genes: fig|6666666.1104744.peg.667

6. ATP:3-phospho-D-glycerate 1-phosphotransferase, EC 2.7.2.3
   ATP + 3-Phosphoglycerate <=> ADP + 1,3-Bisphospho-D-glycerate  (cytosol_0)
   Genes: fig|6666666.1104744.peg.1122

7. 3 phospho D glycerate 1 2 phosphomutase, EC 5.4.2.1, 5.4.2.4
   H+ + 1,3-Bisphospho-D-glycerate <=> DPG  (cytosol_0)
   Genes: fig|6666666.1104744.peg.3166

8. GTP oxaloacetate carboxy lyase adding GTPphosphoenolpyruvate forming, EC 4.1.1.32
   Oxaloacetate + GTP => CO2 + GDP + Phosphoenolpyruvate  (cytosol_0)
   Genes: fig|6666666.1104744.peg.1099

9. D glyceraldehyde 3 phosphate aldose ketose isomerase, EC 5.3.1.1
   Glyceraldehyde3-phosphate <=> Glycerone-phosphate  (cytosol_0)
   Genes: fig|6666666.1104744.peg.100

10. D-Glucose-1-phosphate:D-glucose-1-phosphate 6-phosphotransferase, EC 2.7.1.41
   2 H+ + 2 Glucose-1-phosphate <=> D-Glucose + alpha-D-glucose-1,6-biphosphate  (cytosol_0)
   Genes: fig|6666666.1104744.peg.2354 or fig|6666666.1104744.peg.2347 or fig|6666666.1104744.peg.205

11. protein-N(pi)-phosphohistidine:D-glucose 6-phosphotransferase
   D-Glucose + Protein N-pros-phosphohistidine <=> Protein histidine + 6-O-phosphonato-alpha-D-glucopyranose  (cytosol_0)

12. Protein-N(pai)-phosphohistidine:sugar N(pai)-phosphotransferase, EC 2.7.1.69
   D-Glucose + Protein N-pros-phosphohistidine => Protein histidine + D-glucose-6-phosphate  (cytosol_0) Closed in the default model.

13. alpha-D-Glucose 6-phosphate ketol-isomerase, EC 5.1.3.15, 5.3.1.9
   D-glucose-6-phosphate <=> beta-D-Glucose 6-phosphate  (cytosol_0)
   Genes: fig|6666666.1104744.peg.2309

14. beta-D-Glucose 6-phosphate ketol-isomerase, EC 5.3.1.9
   beta-D-Glucose 6-phosphate <=> D-fructose-6-phosphate  (cytosol_0)
   Genes: fig|6666666.1104744.peg.2309

15. alpha-D-Glucose 1-phosphate 1,6-phosphomutase, EC 5.4.2.2, 5.4.2.5
   Glucose-1-phosphate <=> D-glucose-6-phosphate  (cytosol_0)

16. 2-Phospho-D-glycerate 2,3-phosphomutase, EC 5.4.2.1, 5.4.2.11, 5.4.2.12
   2-Phospho-D-glycerate <=> 3-Phosphoglycerate  (cytosol_0)
   Genes: fig|6666666.1104744.peg.98 or fig|6666666.1104744.peg.97

17. Ethanol:NAD+ oxidoreductase, EC 1.1.1.1, 1.1.1.71
   NAD + Ethanol <=> NADH + H+ + Acetaldehyde  (cytosol_0)
   Genes: fig|6666666.1104744.peg.3371 or fig|6666666.1104744.peg.3437 or fig|6666666.1104744.peg.3680 or fig|6666666.1104744.peg.3680 or fig|6666666.1104744.peg.3371 or fig|6666666.1104744.peg.3437

18. pyruvate thiamin diphosphate acetaldehydetransferase decarboxylating, EC 1.2.4.1, 2.2.1.6, 4.1.1.1
   Pyruvate + TPP + H+ => CO2 + 2-Hydroxyethyl-ThPP  (cytosol_0)
   Genes: (fig|6666666.1104744.peg.526) and (fig|6666666.1104744.peg.524 or fig|6666666.1104744.peg.644)